One subsystem of Path2Models BMID000000141320, a genome-scale metabolic model of Syntrophobotulus glycolicus (strain DSM 8271 / FlGlyR): 3 reactions and 3 genes.
The model assigns no subsystems; reactions are grouped by the KEGG pathway of their KEGG reaction, so a group may be only a fragment of its pathway. Arrows are two-way because the pipeline did not curate directions.

- 3-methyl-2-oxobutanoate + L-glutamate ⇌ L-valine zwitterion + 2-oxoglutarate in the intracellular. L-Valine:2-oxoglutarate aminotransferase (EC 2.6.1.42, 2.6.1.6), encoded by Sgly_2160 or Sgly_2865 or MetaCyc_GHJ4_2197_MONOMER.
- 2-oxoglutarate + L-isoleucine zwitterion ⇌ (S)-3-methyl-2-oxovalerate + L-glutamate in the intracellular. L-Isoleucine:2-oxoglutarate aminotransferase (EC 2.6.1.42, 2.6.1.67), encoded by Sgly_2160 or Sgly_2865 or MetaCyc_GHJ4_2197_MONOMER.
- 4-methyl-2-oxopentanoate + L-glutamate ⇌ L-leucine zwitterion + 2-oxoglutarate in the intracellular. L-Leucine:2-oxoglutarate aminotransferase (EC 2.6.1.42, 2.6.1.6, 2.6.1.67), encoded by Sgly_2160 or Sgly_2865 or MetaCyc_GHJ4_2197_MONOMER.

Subsystem: Glucosinolate biosynthesis